Cholesterol metabolism in Eggerthella lenta
Subsystem of Eggerthella_lenta_DSM11863 (turnbaughlab/2022_Elenta_metabolicReconstructions), a genome-scale metabolic model of Eggerthella lenta. It holds 5 reactions and 6 genes.

1. Dimethylallyltranstransferase (DMATT), EC 2.5.1.1
   Dimethylallyl diphosphate + Isopentenyl diphosphate -> Geranyl diphosphate + Diphosphate  (cytosol)

2. Geranyltranstransferase (GRTT), EC 2.5.1.10
   Geranyl diphosphate + Isopentenyl diphosphate -> Farnesyl diphosphate + Diphosphate  (cytosol)

3. farnesyl-diphosphate:farnesyl-diphosphate farnesyltransferase (4,4-diapophytoene forming) (FRDPFT)
   2 Farnesyl diphosphate -> Dehydrosqualene + 2 Diphosphate  (cytosol)
   Genes: Eggerthella_lenta_DSM11863.CDS.1072 or Eggerthella_lenta_DSM11863.CDS.1072_CDS

4. Farnesyltranstransferase (FRTT), EC 2.5.1.29
   Farnesyl diphosphate + Isopentenyl diphosphate -> 2-trans,6-trans,10-trans-geranylgeranyl diphosphate(3-) + Diphosphate  (cytosol)
   Genes: Eggerthella_lenta_DSM11863.CDS.13_CDS or Eggerthella_lenta_DSM11863.CDS.13

5. Farnesyltranstransferase (Trans, Trans, Cis-Geranylgeranyl Diphosphate-Generating) (FT), EC 2.5.1.-
   Farnesyl diphosphate + Isopentenyl diphosphate -> Diphosphate + trans,trans,cis-Geranylgeranyl diphosphate  (cytosol)
   Genes: Eggerthella_lenta_DSM11863.CDS.3042 or Eggerthella_lenta_DSM11863.CDS.3042_CDS